Nitrogen metabolism in Vibrio nigripulchritudo
Subsystem of KBase model GCF_000801275.2, a genome-scale metabolic model of Vibrio nigripulchritudo. It holds 5 reactions and 6 genes.
The model file names no subsystems; reactions are grouped by the subsystem or pathway that their identifiers have in BiGG, VMH, KEGG or MetaCyc, so a group may be only a fragment of its pathway.

1. ammonium-hydroxide:NADP+ oxidoreductase, EC 1.6.6.-, 1.7.1.15, 1.7.1.4
   3 NADH + 5 H+ + Nitrite => 2 H2O + 3 NAD + NH3  (cytosol)
   Genes: VIBNI_RS28560 and VIBNI_RS28555 and VIBNI_RS19440 and VIBNI_RS19445

2. carbonate hydro-lyase (carbon-dioxide-forming), EC 4.2.1.1
   H+ + H2CO3 <=> H2O + CO2  (cytosol)
   Genes: VIBNI_RS13575

3. nitric oxide, NAD(P)H2:oxygen oxidoreductase, EC 1.14.12.17
   NADH + 2 O2 + 2 NO <=> NAD + H+ + 2 Nitrate  (cytosol)
   Genes: VIBNI_RS15240

4. nitric oxide, NADPH2:oxygen oxidoreductase, EC 1.14.12.17
   NADPH + 2 O2 + 2 NO <=> NADP + H+ + 2 Nitrate  (cytosol)
   Genes: VIBNI_RS15240

5. Nitrite reductase (NAD(P)H), EC 1.7.1.4
   3 NADPH + 5 H+ + Nitrite => 2 H2O + 3 NADP + NH3  (cytosol)
   Genes: (VIBNI_RS19440 and VIBNI_RS28560) or (VIBNI_RS28555 and VIBNI_RS19445)

Genes: VIBNI_RS28560, VIBNI_RS28555, VIBNI_RS19440, VIBNI_RS19445, VIBNI_RS13575, VIBNI_RS15240